One subsystem of Generated by homology with MetaCyc database (JunGeng/Microbiota-D3), a genome-scale metabolic model of Lactobacillus johnsonii ATCC 33200: 7 reactions and 6 genes.

- N-acetyl-D-muramate 6-phosphate + H2O <=> (R)-lactate + N-Acetyl-D-glucosamine 6-phosphate in the system. N-acetylmuramic acid 6-phosphate etherase (EC 4.2.1.126), encoded by WP_004896413.1. Rhea 26413; KEGG R08555.
- N-Acetyl-D-glucosamine 6-phosphate + H2O => acetate + D-Glucosamine phosphate in the system. N-acetylglucosamine-6-phosphate deacetylase (EC 3.5.1.25), encoded by WP_004896124.1. Rhea 22937; KEGG R02059.
- D-Glucosamine phosphate <=> alpha-D-glucosamine 1-phosphate in the system. phosphoglucosamine mutase (EC 5.4.2.10), encoded by WP_004894005.1. Rhea 23427; KEGG R02060.
- acetyl-CoA + alpha-D-glucosamine 1-phosphate => CoA + N-acetyl-alpha-D-glucosamine 1-phosphate + H+ in the system. glucosamine-1-phosphate N-acetyltransferase;glucosamine-1-phosphate acetyltransferase (EC 2.3.1.157), encoded by WP_004895988.1. Rhea 13726; KEGG R05332.
- N-acetyl-alpha-D-glucosamine 1-phosphate + H+ + UTP => diphosphate + UDP-N-acetyl-alpha-D-glucosamine in the system. UDP-N-acetylglucosamine pyrophosphorylase;N-acetylglucosamine-1-phosphate uridylyltransferase;N-acetylglucosamine-1-phosphate uridyltransferase;UDP-N-acetylglucosamine diphosphorylase (EC 2.7.7.23), encoded by WP_004895988.1. Rhea 13510; KEGG R00416.
- phosphoenolpyruvate + UDP-N-acetyl-alpha-D-glucosamine => phosphate + UDP-N-acetyl-alpha-D-glucosamine-enolpyruvate in the system. UDP-N-acetylglucosamine 1-carboxyvinyltransferase;UDP-N-acetylglucosamine enolpyruvyl transferase (EC 2.5.1.7), encoded by WP_004895972.1. Rhea 18682; KEGG R00660.
- NADPH + H+ + UDP-N-acetyl-alpha-D-glucosamine-enolpyruvate => NADP+ + UDP-N-acetyl-alpha-D-muramate in the system. UDP-N-acetylenolpyruvylglucosamine reductase;UDP-N-acetylenolpyruvoylglucosamine reductase (EC 1.3.1.98), encoded by WP_004893987.1. Rhea 12250; KEGG R03192.

Genes: WP_004896413.1, WP_004894005.1, WP_004895988.1, WP_004893987.1, WP_004895972.1, WP_004896124.1

Subsystem: anhydromuropeptides recycling I